AOryzifermentans (Anna-cell/mimeco): 1,3-dimethylbenzene degradation to 3-methylbenzoate
Organism: an organism or community that the file does not name
9 reactions and 10 genes.

1. 4-hydroxybenzaldehyde:NAD+ oxidoreductase (rxn00957_c0), EC 1.2.1.28
   H2O + NAD + p-Hydroxybenzaldehyde <-> 2 H+ + NADH + 4-Hydroxybenzoate  (cytosol)
   Genes: WP_006116615.1 or WP_063353568.1 or WP_089179393.1 or WP_089179402.1 or WP_089179531.1
   KEGG R01293; MetaNetX MNXR105209

2. Benzaldehyde:NAD+ oxidoreductase (rxn01032_c0), EC 1.2.1.29
   H2O + NAD + Benzaldehyde <-> 2 H+ + NADH + Benzoate  (cytosol)
   Genes: WP_006116615.1 or WP_063353568.1 or WP_089179393.1 or WP_089179402.1 or WP_089179531.1
   KEGG R01419, R01486; MetaNetX MNXR96365

3. cyclohexanol:NAD+ oxidoreductase (rxn01597_c0), EC 1.1.1.245
   H+ + NADH + Cyclohexanone <-> NAD + Hexalin  (cytosol)
   Genes: WP_089179392.1
   KEGG R02229; MetaNetX MNXR107392

4. Phenylethylalcohol:NAD+ oxidoreductase (rxn01902_c0), EC 1.1.1.1
   NAD + 2-phenylethanol <-> H+ + NADH + alpha-Tolualdehyde  (cytosol)
   Genes: WP_063353251.1 or WP_063354032.1
   KEGG R02611; MetaNetX MNXR95722

5. 4-Hydroxyphenylethanol:NAD+ oxidoreductase (rxn02996_c0), EC 1.1.1.1
   NAD + Tyrosol <-> H+ + NADH + 4-Hydroxyphenylacetaldehyde  (cytosol)
   Genes: WP_063353251.1 or WP_063354032.1
   KEGG R04304; MetaNetX MNXR108795

6. p-Methylbenzaldehyde:NADP+ oxidoreductase (rxn03601_c0), EC 1.2.1.7
   H2O + NADP + p-Tolualdehyde <-> 2 H+ + NADPH + Toluate  (cytosol)
   Genes: WP_006116615.1 or WP_035352195.1 or WP_035352199.1 or WP_063353568.1 or WP_089179393.1 or WP_089179402.1 or WP_089179531.1
   KEGG R05289; MetaNetX MNXR109459

7. rxn03934 (rxn03934_c0), EC 1.2.1.7
   H2O + NADP + o-Tolualdehyde <-> 2 H+ + NADPH + o-Toluate  (cytosol)
   Genes: WP_006116615.1 or WP_035352195.1 or WP_035352199.1 or WP_063353568.1 or WP_089179393.1 or WP_089179402.1 or WP_089179531.1
   KEGG R05663; MetaNetX MNXR109745

8. rxn03935 (rxn03935_c0), EC 1.2.1.7
   H2O + NADP + m-Tolualdehyde <-> 2 H+ + NADPH + m-toluate  (cytosol)
   Genes: WP_006116615.1 or WP_035352195.1 or WP_035352199.1 or WP_063353568.1 or WP_089179393.1 or WP_089179402.1 or WP_089179531.1
   KEGG R05664; MetaNetX MNXR109746

9. 3-hydroxybenzaldehyde:NAD+ oxidoreductase (rxn07482_c0), EC 1.2.1.28
   H2O + NAD + 3-Hydroxybenzaldehyde <-> 2 H+ + NADH + 3-Hydroxybenzoate  (cytosol)
   Genes: WP_006116615.1 or WP_063353568.1 or WP_089179393.1 or WP_089179402.1 or WP_089179531.1
   KEGG R07667; MetaNetX MNXR111262